One subsystem of GCF_009874155.1 (pascalaldo/bigg_models_data), a genome-scale metabolic model of an organism or community that the file does not name: 3 reactions and 2 genes.
The model file names no subsystems; reactions are grouped by the subsystem or pathway that their identifiers have in BiGG, VMH, KEGG or MetaCyc, so a group may be only a fragment of its pathway.

1. Adenylate kinase (d form)
   DAMP + DATP <=> 2 DADP  (cytosol)
   Genes: CLOINNGCF_009874155_17405
   MetaNetX MNXR95454

2. ADPglucose diphosphatase, EC 3.6.1.13, 3.6.1.21, 3.6.1.9
   ADPglucose + H2O => AMP + D-Glucose 1-phosphate + 2 H+  (cytosol)
   KEGG R00951; MetaNetX MNXR95478

3. Nucleoside-diphosphate kinase (ATP dIDP), EC 2.7.4.6
   ATP + DIDP; 2'-deoxyinosine-5'-diphosphate(3-) <=> ADP + DITP(4-)  (cytosol)
   Genes: CLOINNGCF_009874155_01895
   Rhea 30939, 30940; KEGG R03530; MetaNetX MNXR101934

Genes: CLOINNGCF_009874155_17405, CLOINNGCF_009874155_01895

Subsystem: Nucleotides